One subsystem of AGORA2 Streptococcus agalactiae BSU248, a genome-scale metabolic model of Streptococcus agalactiae BSU248, version 2.01: 16 reactions and 12 genes.

- S-Adenosyl-L-methionine + zymosterol <=> S-Adenosyl-L-homocysteine + Fecosterol + proton in the cytosol. S-Adenosyl-L-methionine:zymosterol C-methyltransferase, encoded by SAG0095_RS120125 or WP_000158601.1.
- S-Adenosyl-L-methionine + Cycloartenol <=> 24-Methylenecycloartanol + S-Adenosyl-L-homocysteine + proton in the cytosol. S-Adenosyl-L-methionine: Cycloartenol Methyltransferase, encoded by SAG0095_RS120125 or WP_000158601.1.
- S-Adenosyl-L-methionine + Apigenin <=> Acacetin + S-Adenosyl-L-homocysteine + proton in the cytosol. S-Adenosyl-L-methionine:5,7,4-trihydroxyflavone 4-O-methyltransferase, encoded by WP_000244914.1 or SAG0095_RS112125.
- Caffeoyl-CoA + Pelargonidin 3,5-di-beta-D-glucoside <=> Coenzyme A + proton + Pelargonidin 3-glucoside 5-caffeoylglucoside in the cytosol. hydroxycinnamoyl-CoA:anthocyanidin 3,5-diglucoside 5-O-glucoside-6-O-hydroxycinnamoyltransferase, encoded by SAG0095_RS120385.
- Caffeoyl-CoA + Delphinidin 3,5-diglucoside <=> Coenzyme A + Delphinidin 3-glucoside 5-caffoyl-glucoside + proton in the cytosol. hydroxycinnamoyl-CoA:anthocyanidin 3,5-diglucoside 5-O-glucoside-6-O-hydroxycinnamoyltransferase, encoded by SAG0095_RS120385.
- 4-coumaroyl-CoA(4-) + Pelargonidin 3,5-di-beta-D-glucoside <=> Pelargonidin 3-O-beta-D-glucoside 5-O-(6-coumaroyl-beta-D-glucoside) + Coenzyme A in the cytosol. hydroxycinnamoyl-CoA:anthocyanidin 3,5-diglucoside 5-O-glucoside-6-O-hydroxycinnamoyltransferase, encoded by SAG0095_RS120385.
- 4-coumaroyl-CoA(4-) + Delphinidin 3,5-diglucoside <=> Delphinidin 3-O-beta-D-glucoside 5-O-(6-coumaroyl-beta-D-glucoside) + Coenzyme A in the cytosol. hydroxycinnamoyl-CoA:anthocyanidin 3,5-diglucoside 5-O-glucoside-6-O-hydroxycinnamoyltransferase, encoded by SAG0095_RS120385.
- Caffeoyl-CoA + Cyanin <=> Cyanidin 3-glucoside 5-caffeoylglucoside + Coenzyme A + proton in the cytosol. hydroxycinnamoyl-CoA:anthocyanidin 3,5-diglucoside 5-O-glucoside-6-O-hydroxycinnamoyltransferase, encoded by SAG0095_RS120385.
- 4-coumaroyl-CoA(4-) + Cyanin <=> Cyanidin 3-O-beta-D-glucoside 5-O-(6-coumaroyl-beta-D-glucoside) + Coenzyme A in the cytosol. hydroxycinnamoyl-CoA:anthocyanidin 3,5-diglucoside 5-O-glucoside-6-O-hydroxycinnamoyltransferase, encoded by SAG0095_RS120385.
- Nicotinamide adenine dinucleotide + (R)-Mandelate <=> Benzoylformate + proton + Nicotinamide adenine dinucleotide - reduced in the cytosol. (R)-mandelate:NAD+ 2-oxidoreductase, encoded by SAG0095_RS111390 or WP_000542450.1.
- Water + Nicotinamide adenine dinucleotide + (R)-(+)-Citronellal <=> Citronellate + 2 proton + Nicotinamide adenine dinucleotide - reduced in the cytosol. (R)-(+)-Citronellal:NAD+ Oxidoreductase, encoded by WP_000542450.1 or SAG0095_RS111390.
- Water + Nicotinamide adenine dinucleotide + (S)-3,7-Dimethyloct-6-enal <=> Citronellate + 2 proton + Nicotinamide adenine dinucleotide - reduced in the cytosol. (S)-(-)-Citronellal:NAD+ Oxidoreductase, encoded by SAG0095_RS111390 or WP_000542450.1.
- Nicotinamide adenine dinucleotide phosphate + Thiomorpholine 3-carboxylate <=> 3,4-Dehydrothiomorpholine-3-carboxylate + proton + Nicotinamide adenine dinucleotide phosphate - reduced in the cytosol. thiomorpholine-3-carboxylate:NADP+ 5,6-oxidoreductase, encoded by WP_000673642.1 or WP_000766632.1.
- Nicotinamide adenine dinucleotide + Thiomorpholine 3-carboxylate <=> 3,4-Dehydrothiomorpholine-3-carboxylate + proton + Nicotinamide adenine dinucleotide - reduced in the cytosol. thiomorpholine-3-carboxylate:NAD+ 5,6-oxidoreductase, encoded by WP_000766632.1 or WP_000673642.1.
- Violaxanthin <=> Neoxanthin in the cytosol. violaxanthin-neoxanthin isomerase (epoxide-opening), encoded by WP_000675284.1 or WP_000049272.1 or SAG0095_RS115530.
- 9-cis-Neoxanthin <=> 9-cis-Violaxanthin in the cytosol. violaxanthin-neoxanthin isomerase (epoxide-opening), encoded by SAG0095_RS115530 or WP_000049272.1 or WP_000675284.1.

Genes: SAG0095_RS120125, WP_000158601.1, SAG0095_RS120385, SAG0095_RS111390, WP_000542450.1, WP_000244914.1, SAG0095_RS112125, WP_000673642.1, WP_000766632.1, WP_000675284.1, WP_000049272.1, SAG0095_RS115530

Subsystem: Flavonoid, isoflavonoid, and polyphenol metabolism